One subsystem of B_vulgatus_HM_720 (behzadk/ParaGEM), a genome-scale metabolic model of an organism or community that the file does not name: 4 reactions and 2 genes.
The model file names no subsystems; reactions are grouped by the subsystem or pathway that their identifiers have in BiGG, VMH, KEGG or MetaCyc, so a group may be only a fragment of its pathway.

1. Galactose 1 phosphate uridylyltransferase, EC 2.7.7.64
   Alpha-D-Galactose 1-phosphate + H+ + UTP <-> Diphosphate + UDPgalactose  (cytosol)

2. Raffinose galactohydrolase, EC 3.2.1.22
   H2O + Raffinose -> D-Galactose + Sucrose  (cytosol)
   Genes: EIY78697_1

3. Beta-glucuronidase (tryptophanyl)
   H2O + Tryptophanyl-beta-D-glucuronide -> D-Glucuronate + H+ + L-Tryptophan  (cytosol)
   Genes: EIY77136_1

4. Glucuronosyltransferase (tryptophanyl)
   L-Tryptophan + UDP-D-glucuronate <-> UDP + Tryptophanyl-beta-D-glucuronide  (cytosol)

Subsystem: Galactose metabolism